One subsystem of AGORA2 Helicobacter pylori Hp P 1b, a genome-scale metabolic model of Helicobacter pylori Hp P 1b, version 2.01: 7 reactions and 6 genes.
Reactions are grouped by the subsystem they have in other AGORA2 strains.

- 2-Deoxy-5-hydroxymethylcytidine-5-diphosphate + ATP <=> 2-Deoxy-5-hydroxymethylcytidine-5-triphosphate + ADP in the cytoplasm. ATP:2-deoxy-5-hydroxymethylcytidine-5-diphosphate phosphotransferase, encoded by WP_000813750.1.
- Cytidine + Water + proton => Ammonium + Uridine in the cytoplasm. Cytidine Deaminase (EC 3.5.4.5), encoded by AYS57_RS04230.
- Deoxycytidine + Water + proton => Deoxyuridine + Ammonium in the cytoplasm. Deoxycytidine Deaminase (EC 3.5.4.5), encoded by AYS57_RS04230.
- dUTP + Water => dUMP + proton + Diphosphate in the cytoplasm. DUTP Diphosphatase (EC 3.6.1.-, 3.6.1.23, 3.6.1.9), encoded by WP_000694133.1 or AYS57_RS05645.
- dUMP + Water => Deoxyuridine + hydrogenphosphate in the cytoplasm. 5-Nucleotidase (dUMP) (EC 3.1.3.5, 3.1.3.89), encoded by AYS57_RS05975.
- 5,6-dihydrouracil + Nicotinamide adenine dinucleotide => proton + Nicotinamide adenine dinucleotide - reduced + uracil in the cytoplasm. 5, 6-Dihydrouracil:NAD+ Oxidoreductase (EC 1.3.1.1), encoded by WP_001894958.1.
- proton + Nicotinamide adenine dinucleotide - reduced + Thymine => 5,6-dihydrothymine + Nicotinamide adenine dinucleotide in the cytoplasm. 5, 6-Dihydrothymine:NAD+ Oxidoreductase (EC 1.3.1.1), encoded by WP_001894958.1.

Genes: WP_000813750.1, AYS57_RS04230, WP_000694133.1, AYS57_RS05645, AYS57_RS05975, WP_001894958.1

Subsystem: Pyrimidine catabolism